One subsystem of filtered-Reactions.tbl (DriesClose/Validation-PaRMMoSaHN), a genome-scale metabolic model of an organism or community that the file does not name: 3 reactions and 1 gene.

reaction | equation | compartment | EC | gene rule | PMID
NADPH:oxidized-thioredoxin oxidoreductase | H+ + NADPH + trdox -> NADP + trdrd | cytosol | 1.8.1.9, 1.6.4.5 | KDHFCO_08240 | -
L-cysteine,glutathione:NADP+ oxidoreductase (disulfide-forming) | NADPH + S-Glutathionyl-L-cysteine -> GSH + NADP + L-Cysteine | cytosol | 1.8.1.9, 1.6.4.5 | KDHFCO_08240 | -
methaneselenol:NADP+ oxidoreductase | 2 H+ + 2 NADPH + Methylselenic acid -> 2 H2O + 2 NADP + Methaneselenol | cytosol | 1.8.1.9, 1.6.4.5 | KDHFCO_08240 | -

Subsystem: thioredoxin pathway